One subsystem of JX_bin_27_pep (JianfengLiu1/Biohydrogen_GEMs_iMeta), a genome-scale metabolic model of an organism or community that the file does not name: 5 reactions and 6 genes.
The model file names no subsystems; reactions are grouped by the subsystem or pathway that their identifiers have in BiGG, VMH, KEGG or MetaCyc, so a group may be only a fragment of its pathway.

1. 2 Methylprop 2 enoyl CoA  2 Methylbut 2 enoyl CoA, EC 4.2.1.17
   Trans-2-Methylbut-2-enoyl-CoA + H2O → (S)-3-Hydroxy-2-methylbutyryl-CoA  (cytosol)
   Genes: JX_bin_27_GM000431 or JX_bin_27_GM000763 or JX_bin_27_GM000871 or JX_bin_27_GM000910

2. 3 hydroxyacyl CoA dehydrogenase  2 Methylacetoacetyl CoA, EC 1.1.1.178, 1.1.1.35
   (S)-3-Hydroxy-2-methylbutyryl-CoA + NAD+ ⇌ 2-Methyl-3-acetoacetyl-CoA + H+ + NADH  (cytosol)
   Genes: JX_bin_27_GM001059

3. 2-Methylacetyl-CoA thiolase, EC 2.3.1.16, 2.3.1.9
   2-Methyl-3-acetoacetyl-CoA + CoA → Acetyl-CoA + Propanoyl-CoA  (cytosol)
   Genes: JX_bin_27_GM000760

4. R02661
   FAD + Isobutyryl-CoA ⇌ 2-Methylprop-2-enoyl-CoA + FADH2  (cytosol)

5. 2-oxoisovalerate dehydrogenase (acylating; 3-methyl-2-oxopentanoate), EC 1.2.1.25
   (S)-3-Methyl-2-oxopentanoate + CoA + NAD+ → 2-Methylbutanoyl-CoA + CO2 + NADH  (cytosol)

Subsystem: Valine, leucine and isoleucine degradation